Cardiolipin Biosynthesis CL(10:0/i-15:0/17:0/i-18:0) (SMP0181420, PW183112)

Organism: Homo sapiens
Category: Metabolite Pathway / Metabolic

Description:
Cardiolipin (CL) is an important component of the inner mitochondrial membrane where it constitutes about 20% of the total lipid composition. It is essential for the optimal function of numerous enzymes that are involved in mitochondrial energy metabolism (Wikipedia). Cardiolipin biosynthesis occurs mainly in the mitochondria, but there also exists an alternative synthesis route for CDP-diacylglycerol that takes place in the endoplasmic reticulum. This second route may supplement this pathway. All membrane-localized enzymes are coloured dark green in the image. First, dihydroxyacetone phosphate (or glycerone phosphate) from glycolysis is used by the cytosolic enzyme glycerol-3-phosphate dehydrogenase [NAD(+)] to synthesize sn-glycerol 3-phosphate. Second, the mitochondrial outer membrane enzyme glycerol-3-phosphate acyltransferase esterifies an acyl-group to the sn-1 position of sn-glycerol 3-phosphate to form 1-acyl-sn-glycerol 3-phosphate (lysophosphatidic acid or LPA). Third, the enzyme 1-acyl-sn-glycerol-3-phosphate acyltransferase converts LPA into phosphatidic acid (PA or 1,2-diacyl-sn-glycerol 3-phosphate) by esterifying an acyl-group to the sn-2 position of the glycerol backbone. PA is then transferred to the inner mitochondrial membrane to continue cardiolipin synthesis. Fourth, magnesium-dependent phosphatidate cytidylyltransferase catalyzes the conversion of PA into CDP-diacylglycerol. Fifth, CDP-diacylglycerol--glycerol-3-phosphate 3-phosphatidyltransferase synthesizes phosphatidylglycerophosphate (PGP). Sixth, phosphatidylglycerophosphatase and protein-tyrosine phosphatase dephosphorylates PGP to form phosphatidylglycerol (PG). Last, cardiolipin synthase catalyzes the synthesis of cardiolipin by transferring a phosphatidyl group from a second CDP-diacylglycerol to PG. It requires a divalent metal cation cofactor.

References:
PMID 16678169, PMID 21173190, PMID 22409430, PMID 16460752, PMID 24549054, PMID 7772607, PMID 14702039, PMID 17974005